Rhodopseudomonas_palustris_CGA009_SEED_model (yms-xjtu/gsmmv1): Nicotinate and nicotinamide metabolism
Organism: Rhodopseudomonas palustris CGA009
13 reactions and 10 genes.
The model file names no subsystems; reactions are grouped by the subsystem or pathway that their identifiers have in BiGG, VMH, KEGG or MetaCyc, so a group may be only a fragment of its pathway.

- 2 H2O + Phosphate + Quinolinate <-> Glycerone-phosphate + Iminoaspartate in the cytosol_0. quinolinate synthase (EC 2.5.1.72), encoded by TX73_RS05400.
- H2O + NADP <-> NAD + Phosphate in the cytosol_0. NADP plus 2 phosphohydrolase (EC 3.1.3.-, 3.1.3.2), encoded by TX73_RS23840.
- H2O + Nicotinamide ribonucleotide <-> Phosphate + N-Ribosylnicotinamide in the cytosol_0. Nicotinamide ribonucleotide phosphohydrolase (EC 3.1.3.5), encoded by TX73_RS04905.
- H2O + Nicotinamide ribonucleotide -> NH3 + Nicotinate ribonucleotide in the cytosol_0. Nicotinamide-D-ribonucleotide amidohydrolase (EC 3.5.1.42), encoded by TX73_RS09595.
- H2O + Nicotinate ribonucleotide <-> Phosphate + Nicotinate D-ribonucleoside in the cytosol_0. Nicotinate D-ribonucleotide phosphohydrolase (EC 3.1.3.5), encoded by TX73_RS04905.
- ATP + Nicotinate ribonucleotide <-> PPi + Deamido-NAD in the cytosol_0. ATP:nicotinamide-nucleotide adenylyltransferase (EC 2.7.7.1, 2.7.7.18), encoded by TX73_RS00395.
- ATP + NH3 + Deamido-NAD -> NAD + PPi + AMP + 2 H+ in the cytosol_0. deamido NAD plus ammonia ligase AMP forming (EC 6.3.1.5, 6.3.5.1), encoded by TX73_RS21330.
- H+ + PRPP + Quinolinate -> CO2 + PPi + Nicotinate ribonucleotide in the cytosol_0. Nicotinate nucleotide pyrophosphate phosphoribosyltransferase carboxylating (EC 2.4.2.19), encoded by TX73_RS11105.
- ATP + Nicotinamide ribonucleotide <-> NAD + PPi in the cytosol_0. ATP:nicotinamide-nucleotide adenylyltransferase (EC 2.7.7.1, 2.7.7.18), encoded by TX73_RS00395.
- ATP + NAD -> NADP + ADP + H+ in the cytosol_0. ATP:NAD+ 2'-phosphotransferase (EC 2.7.1.23), encoded by TX73_RS17210.
- O2 + L-Aspartate -> H2O2 + H+ + Iminoaspartate in the cytosol_0. L aspartate oxygen oxidoreductase (EC 1.4.3.16), encoded by TX73_RS05395.
- 2,3-Dimethylmalate <-> H2O + Dimethylmaleic acid in the cytosol_0. 2R 3S 2 3 dimethylmalate hydro lyase dimethylmaleate forming (EC 4.2.1.85), encoded by TX73_RS09215.
- Niacin + H+ + Ribose 1-phosphate -> Nicotinate D-ribonucleoside + Phosphate in the cytosol_0. Nicotinate D-ribonucleoside:orthophosphate ribosyltransferase (EC 2.4.2.1), encoded by unknown gene.

Genes: TX73_RS05400, TX73_RS23840, TX73_RS04905, TX73_RS09595, TX73_RS11105, TX73_RS00395, TX73_RS17210, TX73_RS05395, TX73_RS09215, TX73_RS21330